One subsystem of EMBL GEMs Alistipes shahii WAL 8301, a genome-scale metabolic model of Alistipes shahii WAL 8301: 4 reactions and 1 gene.
The model file names no subsystems; reactions are grouped by the subsystem or pathway that their identifiers have in BiGG, VMH, KEGG or MetaCyc, so a group may be only a fragment of its pathway.

1. 4-hydroxybenzoate--coenzyme A ligase, EC 6.2.1.27
   4-Hydroxybenzoate + ATP + CoA -> AMP + Diphosphate + 4 hydroxybenoyl CoA  (cytosol)

2. Succinyl:4-hydroxybenzoate CoA transferase
   4-Hydroxybenzoate + Succinyl-CoA <-> Succinate + 4 hydroxybenoyl CoA  (cytosol)
   Genes: NQ492_RS10560 [WP_015547509_1]

3. Succinyl:benzoate CoA transferase
   4 H+ + Succinyl-CoA + Benzoate <-> Succinate + Benzoyl-CoA  (cytosol)
   Genes: NQ492_RS10560 [WP_015547509_1]

4. Benzoylsuccinyl-CoA thiolase
   CoA + 4 H+ + O-Succinylbenzoyl-CoA <-> Succinyl-CoA + Benzoyl-CoA  (cytosol)

Subsystem: Aromatic Compound degradation